Cardiolipin Biosynthesis CL(18:1(9Z)/18:2(9Z,12Z)/20:4(5Z,8Z,11Z,14Z)/22:0) (SMP0099457, PW100480)

Organism: Drosophila melanogaster
Category: Metabolic

Summary
Cardiolipin (CL) is an important component of the inner mitochondrial membrane where it constitutes about 20% of the total lipid composition. It is essential for the optimal function of numerous enzymes that are involved in mitochondrial energy metabolism (Wikipedia). Cardiolipin biosynthesis occurs mainly in the mitochondria, but there also exists an alternative synthesis route for CDP-diacylglycerol that takes place in the endoplasmic reticulum. This second route may supplement this pathway. All membrane-localized enzymes are coloured dark green in the image. First, dihydroxyacetone phosphate (or glycerone phosphate) from glycolysis is used by the cytosolic enzyme glycerol-3-phosphate dehydrogenase [NAD(+)] to synthesize sn-glycerol 3-phosphate. Second, the mitochondrial outer membrane enzyme glycerol-3-phosphate acyltransferase esterifies an acyl-group to the sn-1 position of sn-glycerol 3-phosphate to form 1-acyl-sn-glycerol 3-phosphate (lysophosphatidic acid or LPA). Third, the enzyme 1-acyl-sn-glycerol-3-phosphate acyltransferase converts LPA into phosphatidic acid (PA or 1,2-diacyl-sn-glycerol 3-phosphate) by esterifying an acyl-group to the sn-2 position of the glycerol backbone. PA is then transferred to the inner mitochondrial membrane to continue cardiolipin synthesis. Fourth, magnesium-dependent phosphatidate cytidylyltransferase catalyzes the conversion of PA into CDP-diacylglycerol. Fifth, CDP-diacylglycerol--glycerol-3-phosphate 3-phosphatidyltransferase synthesizes phosphatidylglycerophosphate (PGP). Sixth, phosphatidylglycerophosphatase and protein-tyrosine phosphatase dephosphorylates PGP to form phosphatidylglycerol (PG). Last, cardiolipin synthase catalyzes the synthesis of cardiolipin by transferring a phosphatidyl group from a second CDP-diacylglycerol to PG. It requires a divalent metal cation cofactor.

Proteins
Phosphatidate cytidylyltransferase (CdsA-RA, B6IDT4); BcDNA.GH07066 (mino, Q9Y137); 1-acyl-sn-glycerol-3-phosphate acyltransferase (Agpat1, Q9VYJ4); Glycerol-3-phosphate dehydrogenase [NAD(+)], cytoplasmic (Gpdh, Q9VML0); CDP-diacylglycerol--glycerol-3-phosphate 3-phosphatidyltransferase (PL D, Q9VE36); Phosphatidylglycerophosphatase and protein-tyrosine phosphatase 1 (PTPMT1, Q9VCI6); Probable cardiolipin synthase (CMP-forming) (CLS, Q9VBN4)

Metabolites
CDP-DG(18:1(9Z)/18:2(9Z,12Z)); CDP-DG(20:4(5Z,8Z,11Z,14Z)/22:0); CL(18:1(9Z)/18:2(9Z,12Z)/20:4(5Z,8Z,11Z,14Z)/22:0); Coenzyme A; Cytidine monophosphate; Cytidine triphosphate; Dihydroxyacetone phosphate; Glycerol 3-phosphate; Hydrogen Ion; LPA(18:1(9Z)/0:0); Linoleoyl-CoA; NAD; NADH; Oleoyl-CoA; PA(18:1(9Z)/18:2(9Z,12Z)); PG(18:1(9Z)/18:2(9Z,12Z)); PGP(18:1(9Z)/18:2(9Z,12Z)); Phosphate; Pyrophosphate; Water

Steps
1. NADH + Dihydroxyacetone phosphate + Hydrogen Ion => NAD + Glycerol 3-phosphate; catalyst: Glycerol-3-phosphate dehydrogenase [NAD(+)], cytoplasmic (Gpdh)
2. Oleoyl-CoA + Glycerol 3-phosphate => Coenzyme A + LPA(18:1(9Z)/0:0); catalyst: BcDNA.GH07066 (mino)
3. Linoleoyl-CoA + LPA(18:1(9Z)/0:0) => Coenzyme A + PA(18:1(9Z)/18:2(9Z,12Z)); catalyst: 1-acyl-sn-glycerol-3-phosphate acyltransferase (Agpat1)
4. Transport: PA(18:1(9Z)/18:2(9Z,12Z)) [Mitochondrial Outer Membrane] => PA(18:1(9Z)/18:2(9Z,12Z)) [Mitochondrial Inner Membrane]
5. Cytidine triphosphate + PA(18:1(9Z)/18:2(9Z,12Z)) => CDP-DG(18:1(9Z)/18:2(9Z,12Z)) + Pyrophosphate; catalyst: Phosphatidate cytidylyltransferase (CdsA-RA); EC 2.7.7.41
6. CDP-DG(18:1(9Z)/18:2(9Z,12Z)) + Glycerol 3-phosphate => Cytidine monophosphate + PGP(18:1(9Z)/18:2(9Z,12Z)); catalyst: CDP-diacylglycerol--glycerol-3-phosphate 3-phosphatidyltransferase (PL D); EC 2.7.8.5
7. Water + PGP(18:1(9Z)/18:2(9Z,12Z)) => PG(18:1(9Z)/18:2(9Z,12Z)) + Phosphate; catalyst: Phosphatidylglycerophosphatase and protein-tyrosine phosphatase 1 (PTPMT1)
8. CDP-DG(20:4(5Z,8Z,11Z,14Z)/22:0) + PG(18:1(9Z)/18:2(9Z,12Z)) => Cytidine monophosphate + CL(18:1(9Z)/18:2(9Z,12Z)/20:4(5Z,8Z,11Z,14Z)/22:0); catalyst: Probable cardiolipin synthase (CMP-forming) (CLS)

Linked pathways
Glycolysis via Dihydroxyacetone phosphate